Beta-alanine metabolism in Homo sapiens
Subsystem of ecModel_batch (SysBioChalmers/EnzymeConstrained_humanModels), a genome-scale metabolic model of Homo sapiens. It holds 23 reactions and 14 genes.

1. (No1) (HMR_4078No1)
   H2O [cytosol] + O2 [cytosol] + spermine [cytosol] + 3.6792e-05 prot_Q9NWM0 [extracellular] → 3-amino-propanal [cytosol] + H2O2 [cytosol] + spermidine [cytosol]
   Genes: SMOX

2. (arm) (arm_HMR_4079)
   3-amino-propanal + H2O + NADP+ → pmet_HMR_4079  (cytosol)
   Genes: ALDH3A2 or ALDH2 or ALDH1B1 or ALDH9A1 or ALDH7A1

3. (No1) (HMR_4079No1)
   7.4873e-05 prot_P51648 [extracellular] + pmet_HMR_4079 [cytosol] → beta-alanine [cytosol] + 2 H+ [cytosol] + NADPH [cytosol]
   Genes: ALDH3A2

4. (No1) (HMR_4425No1)
   ATP [cytosol] + beta-alanine [cytosol] + histidine [cytosol] + 5.9577e-05 prot_A5YM72 [extracellular] → AMP [cytosol] + carnosine [cytosol] + H+ [cytosol] + PPi [cytosol]
   Genes: CARNS1

5. (No1) (HMR_4427No1)
   carnosine [cytosol] + H2O [cytosol] + 4.4803e-06 prot_Q96KP4 [extracellular] → beta-alanine [cytosol] + histidine [cytosol]
   Genes: CNDP2

6. (No2) (HMR_4079No2)
   7.4873e-05 prot_P05091 [extracellular] + pmet_HMR_4079 [cytosol] → beta-alanine [cytosol] + 2 H+ [cytosol] + NADPH [cytosol]
   Genes: ALDH2

7. (No3) (HMR_4079No3)
   7.4873e-05 prot_P30837 [extracellular] + pmet_HMR_4079 [cytosol] → beta-alanine [cytosol] + 2 H+ [cytosol] + NADPH [cytosol]
   Genes: ALDH1B1

8. (No4) (HMR_4079No4)
   7.4873e-05 prot_P49189 [extracellular] + pmet_HMR_4079 [cytosol] → beta-alanine [cytosol] + 2 H+ [cytosol] + NADPH [cytosol]
   Genes: ALDH9A1

9. (No5) (HMR_4079No5)
   1.0064e-06 prot_P49419 [extracellular] + pmet_HMR_4079 [cytosol] → beta-alanine [cytosol] + 2 H+ [cytosol] + NADPH [cytosol]
   Genes: ALDH7A1

10. (arm) (arm_HMR_7993)
   3-amino-propanal + H2O + NAD+ → pmet_HMR_7993  (cytosol)
   Genes: ALDH3A2 or ALDH2 or ALDH1B1 or ALDH9A1 or ALDH7A1

11. (No1) (HMR_7993No1)
   7.9365e-05 prot_P51648 [extracellular] + pmet_HMR_7993 [cytosol] → beta-alanine [cytosol] + 2 H+ [cytosol] + NADH [cytosol]
   Genes: ALDH3A2

12. (No2) (HMR_7993No2)
   7.9365e-05 prot_P05091 [extracellular] + pmet_HMR_7993 [cytosol] → beta-alanine [cytosol] + 2 H+ [cytosol] + NADH [cytosol]
   Genes: ALDH2

13. (No3) (HMR_7993No3)
   7.9365e-05 prot_P30837 [extracellular] + pmet_HMR_7993 [cytosol] → beta-alanine [cytosol] + 2 H+ [cytosol] + NADH [cytosol]
   Genes: ALDH1B1

14. (No4) (HMR_7993No4)
   7.9365e-05 prot_P49189 [extracellular] + pmet_HMR_7993 [cytosol] → beta-alanine [cytosol] + 2 H+ [cytosol] + NADH [cytosol]
   Genes: ALDH9A1

15. (No5) (HMR_7993No5)
   7.9365e-05 prot_P49419 [extracellular] + pmet_HMR_7993 [cytosol] → beta-alanine [cytosol] + 2 H+ [cytosol] + NADH [cytosol]
   Genes: ALDH7A1

16. (No1) (HMR_4174No1)
   aspartate [cytosol] + H+ [cytosol] + 3.6075e-05 prot_Q99259 [extracellular] → beta-alanine [cytosol] + CO2 [cytosol]
   Genes: GAD1

17. (No1) (HMR_4689No1)
   4-aminobutanal [cytosol] + H2O [cytosol] + NAD+ [cytosol] + 7.9365e-05 prot_P49189 [extracellular] → 4-aminobutyrate [cytosol] + 2 H+ [cytosol] + NADH [cytosol]
   Genes: ALDH9A1

18. (No1) (HMR_7992No1)
   1,3-diaminopropane [cytosol] + H2O [cytosol] + O2 [cytosol] + 9.5064e-09 prot_P19801 [extracellular] → 3-amino-propanal [cytosol] + H+ [cytosol] + H2O2 [cytosol] + NH3 [cytosol]
   Genes: AOC1

19. 1, 3-Diaminopropane:Oxygen Oxidoreductase (Deaminating) (No1) (13DAMPPOXNo1)
   1,3-diaminopropane [cytosol] + H2O [cytosol] + O2 [cytosol] + 9.5064e-09 prot_P19801 [extracellular] → 3-amino-propanal [cytosol] + H2O2 [cytosol] + NH4+ [cytosol]
   Genes: AOC1

20. (No1) (HMR_4735No1)
   acrylyl-CoA [mitochondria] + H2O [mitochondria] + 4.9017e-08 prot_P30084 [extracellular] + 4.9017e-08 prot_P40939 [extracellular] + 4.9017e-08 prot_Q08426 [extracellular] → 3-hydroxypropionyl-CoA [mitochondria]
   Genes: HADHA and EHHADH and ECHS1

21. (reversible) (No1) (HMR_4735_REVNo1)
   3-hydroxypropionyl-CoA [mitochondria] + 4.9017e-08 prot_P30084 [extracellular] + 4.9017e-08 prot_P40939 [extracellular] + 4.9017e-08 prot_Q08426 [extracellular] → acrylyl-CoA [mitochondria] + H2O [mitochondria]
   Genes: HADHA and EHHADH and ECHS1

22. (No1) (HMR_4330No1)
   3-oxopropanoate [mitochondria] + glutamate [mitochondria] + 9.5238e-06 prot_P80404 [extracellular] → AKG [mitochondria] + beta-alanine [mitochondria]
   Genes: ABAT

23. (reversible) (No1) (HMR_4330_REVNo1)
   AKG [mitochondria] + beta-alanine [mitochondria] + 9.5238e-06 prot_P80404 [extracellular] → 3-oxopropanoate [mitochondria] + glutamate [mitochondria]
   Genes: ABAT

Genes: SMOX, ALDH3A2, ALDH2, ALDH1B1, ALDH9A1, ALDH7A1, GAD1, CARNS1, CNDP2, HADHA, EHHADH, ECHS1, AOC1, ABAT